EMBL GEMs Actinomyces meyeri W712, a genome-scale metabolic model of Actinomyces meyeri W712: subsystems with one or two reactions
The model file names no subsystems; reactions are grouped by the subsystem or pathway that their identifiers have in BiGG, VMH, KEGG or MetaCyc, so a group may be only a fragment of its pathway.

- (R)-3-Hydroxytetradecanoyl-[acyl-carrier protein] + CoA <-> Acyl carrier protein + (R)-3-hydroxytetradecanoyl-coa in the cytosol. 3 Hydroxyacyl ACPCoA Transacylase, no gene assigned.
- 3-Oxotetradecanoyl-CoA + H+ + NADPH <-> NADP+ + (R)-3-hydroxytetradecanoyl-coa in the cytosol. 3R  3 Hydroxyacyl CoANADP oxidoreductase (EC 1.1.1.36), no gene assigned.
Subsystem: PHAs Metabolism

- CoA + 3-Oxoadipyl-CoA -> Acetyl-CoA + Succinyl-CoA in the cytosol. 3-oxoadipyl-CoA thiolase (EC 2.3.1.174), no gene assigned.
Subsystem: Benzoate degradation

- N-Acetyl-D-glucosamine 6-phosphate <-> N-Acetyl-D-glucosamine 1-phosphate in the cytosol. Phosphoacetylglucosamine mutase (EC 5.4.2.3), encoded by WP_050694311.1.
Subsystem: Aminosugars metabolism

- (S)-2-Acetolactate + H+ -> CO2 + R Acetoin in the cytosol. Acetolactate decarboxylase (EC 4.1.1.5), no gene assigned.
Subsystem: Carbohydrate Metabolism

- Crotonoyl-CoA + H+ + NADH -> Butanoyl-CoA + NAD+ in the cytosol. Acyl-CoA dehydrogenase (butanoyl-CoA) (EC 1.3.99.2), encoded by WP_050694375.1 or WP_050695618.1.
- ATP + CoA + Tetradecanoate (n-C14:0) -> AMP + Diphosphate + Tetradecanoyl-CoA (n-C14:0CoA) in the cytosol. Fatty acid  CoA ligase  tetradecanoate, encoded by WP_050694572.1 or WP_050694800.1.
Subsystem: Fatty Acid Degradation

- Acyl carrier protein + H2O -> Apoprotein + H+ + Pantetheine 4'-phosphate in the cytosol. [acyl-carrier-protein] phosphodiesterase (EC 3.1.4.14), encoded by WP_050694988.1.
Subsystem: Vitamins & Cofactor Biosynthesis

- ATP + CoA + Propionate (n-C3:0) -> AMP + Propanoyl-CoA + Diphosphate in the cytosol. Acetyl-CoA synthase (propionate) (EC 6.2.1.17), no gene assigned.
- ATP + Bicarbonate + Propanoyl-CoA -> ADP + H+ + (S)-Methylmalonyl-CoA + Phosphate in the cytosol. Propionyl-CoA carboxylase (EC 6.4.1.3), encoded by WP_050694888.1.
Subsystem: Propanoate metabolism

- AMP + Inorganic triphosphate <-> ADP + Diphosphate in the cytosol. Adenylate kinase (Inorganic triphosphate) (EC 2.7.4.3), encoded by WP_050694303.1.
- H+ + H2O + 5-Methylcytosine <-> Ammonium + Thymine in the cytosol. 5-Methylcytosine aminohydrolase (EC 3.5.4.1), encoded by WP_050695850.1.
Subsystem: Nucleotide Metabolism

- DAMP + DATP <-> 2 DADP in the cytosol. Adenylate kinase (d form), encoded by WP_050694303.1.
Subsystem: Nucleotides

- 5-amino-1-(5-phospho-D-ribosyl)imidazole + CO2 <-> 5-amino-1-(5-phospho-D-ribosyl)imidazole-4-carboxylate + H+ in the cytosol. Phosphoribosylaminoimidazole carboxylase (EC 4.1.1.21), no gene assigned.
Subsystem: IMP Biosynthesis

- NAD+ + Dihydrolipoamide -> H+ + NADH + Lipoamide in the cytosol. Pyruvate dehydrogenase (dihydrolipoamide dehydrogenase) reversible (EC 1.8.1.4), encoded by WP_050695037.1 or WP_050695200.1 or WP_050695768.1.
- 2-Oxoglutarate + H+ + Lipoamide <-> CO2 + S Succinyldihydrolipoamide in the cytosol. Oxoglutarate dehydrogenase (lipoamide) (EC 1.2.4.2), no gene assigned.
Subsystem: TCA cycle

- 2-Oxoglutarate + D-Alanine <-> D-Glutamate + Pyruvate in the cytosol. D-alanine transaminase (EC 2.6.1.21), no gene assigned.
Subsystem: Stickland Reaction

- Dihydroxyacetone phosphate -> Methylglyoxal + Phosphate in the cytosol. Methylglyoxal synthase (EC 4.2.3.3), encoded by WP_050695576.1 (can also be spontaneous).
- H+ + Methylglyoxal + NADPH -> Acetol + NADP+ in the cytosol. Aldose reductase (methylglyoxal) (EC 1.1.1.-), encoded by WP_050694778.1 or WP_082176019.1.
Subsystem: Methylglyoxal Metabolism

- 2-Demethylmenaquinone 8 + S-Adenosyl-L-methionine + H+ -> S-Adenosyl-L-homocysteine + Menaquinol 8 in the cytosol. S-adenosylmethione:2-demthylmenaquinone methyltransferase (menaquinone 8), encoded by WP_050695255.1.
Subsystem: Ubiquinone Biosynthesis

- Beta-Alanine + Pyruvate <-> L-Alanine + Malonate semialdehyde in the cytosol. B alanine pyruvate aminotransferase (EC 2.6.1.18), no gene assigned.
Subsystem: beta-Alanine metabolism

- NAD+ + R R 2 3 Butanediol <-> H+ + NADH + R Acetoin in the cytosol. R R  butanediol dehydrogenase (EC 1.1.1.4), encoded by WP_050695196.1.
- CO2 + H2O <-> H+ + Bicarbonate in the cytosol. HCO3 equilibration reaction (EC 4.2.1.1), spontaneous (no gene).
Subsystem: Butanoate metabolism

- ATP + CO2 + Ammonium <-> ADP + Carbamoyl phosphate + 2 H+ in the cytosol. Carbamate kinase (EC 2.7.2.2), encoded by WP_050694957.1.
- Menaquinol 8 [cytosol] + Nitrate [periplasm] -> Menaquinone 8 [cytosol] + H2O [periplasm] + Nitrite [periplasm]. Nitrate reductase (Menaquinol-8) (periplasm) (EC 1.7.99.4), no gene assigned.
Subsystem: Nitrogen metabolism

- H2O + Choline sulfate -> Choline + H+ + Sulfate in the cytosol. CHOLINE-SULFATASE-RXN (EC 3.1.6.6), encoded by WP_050694628.1.
Subsystem: Alternate Carbon and Nitrogen source, Amines and Polyamines Metabolism

- 2 H+ [cytosol] + Menaquinol 8 [cytosol] + 0.5 O2 [cytosol] -> H2O [cytosol] + Menaquinone 8 [cytosol] + 2 H+ [extracellular space]. CYTBD2, encoded by WP_050694611.1 and WP_050694612.1 and WP_050694613.1 and WP_082175980.1.
Subsystem: Redox Metabolism

- DCMP + H+ + H2O <-> DUMP + Ammonium in the cytosol. DCMP deaminase (EC 3.5.4.12), no gene assigned.
- CTP + H+ + H2O -> Ammonium + UTP in the cytosol. DCTP deaminase (EC 3.5.4.13), encoded by WP_050695644.1.
Subsystem: Pyrimidine metabolism

- 2,3-Dihydrodipicolinate + H+ + NADH <-> NAD+ + 2,3,4,5-Tetrahydrodipicolinate in the cytosol. Dihydrodipicolinate reductase (NADH) reversible (EC 1.3.1.26), no gene assigned.
Subsystem: Lysine biosynthesis

- Methanesulfonate + O2 + Flavin mononucleotide reduced -> Formaldehyde + FMN + H+ + H2O + Sulfite in the cytosol. FmnRD dependent monooxygenase  methanesulfonate, no gene assigned.
Subsystem: Phosphate and sulfur

- FMN + H+ + NADPH -> NADP+ + Flavin mononucleotide reduced in the cytosol. FMN reductase  NADPH dependent, encoded by WP_050695461.1.
Subsystem: Membrane bioenergetics

- Glycolate + O2 -> Glyoxylate + Hydrogen peroxide in the cytosol. Glycolate oxidase (EC 1.1.3.15), no gene assigned.
- Glyoxylate + H2O + O2 -> H+ + Hydrogen peroxide + Oxalate in the cytosol. Glyoxylate dehydrogenase (EC 1.2.3.5), no gene assigned.
Subsystem: Glyoxylate and dicarboxylate metabolism

- ATP + (R)-Glycerate -> 3-Phospho-D-glycerate + ADP + H+ in the cytosol. Glycerate kinase (EC 2.7.1.31), encoded by WP_050694873.1.
Subsystem: Glyoxylate Metabolism

- 2 Reduced glutathione + Hydrogen peroxide -> Oxidized glutathione + 2 H2O in the cytosol. Glutathione peridoxase (EC 1.11.1.9), encoded by WP_050695411.1.
Subsystem: Glutathione metabolism

- 2-Hydroxyhepta-2-4-dienedioate <-> 2-Oxohept-3-ene-1,7-dioate in the cytosol. 2-hydroxyhepta-2,4-diene-1,7-dioate isomerase, encoded by WP_050694987.1.
Subsystem: Tyrosine metabolism

- L-Homoserine + NAD+ <-> L-Aspartate 4-semialdehyde + H+ + NADH in the cytosol. HSDx (EC 1.1.1.3), encoded by WP_050694931.1.
- L-Threonine -> Acetaldehyde + Glycine in the cytosol. Threonine aldolase (EC 4.1.2.5), encoded by WP_050695157.1.
Subsystem: Glycine, serine, alanine, and threonine metabolism

- 2 H2 + NADP+ + Ferredoxin (oxidized form 4:2) <-> 3 H+ + NADPH + Ferredoxin (reduced form 4:2) in the cytosol. Ferredoxin NADPH linked hydrogenase, no gene assigned.
- FADH2 + 2 NAD+ + Ferredoxin (reduced form 4:2) <-> FAD + 2 NADH + Ferredoxin (oxidized form 4:2) in the cytosol. NAD:FAD oxidoreductase, encoded by WP_050694903.1 and WP_050694904.1.
Subsystem: Energy Metabolism

- H2O + Maltose -> 2 D-Glucose in the cytosol. Alpha glucosidase (EC 3.2.1.20), encoded by WP_050695705.1 or WP_050695838.1.
Subsystem: Starch and sucrose metabolism

- 2-C-methyl-D-erythritol 2,4-cyclodiphosphate + H+ + Ferredoxin (reduced form 4:2) -> 1-hydroxy-2-methyl-2-(E)-butenyl 4-diphosphate + H2O + Ferredoxin (oxidized form 4:2) in the cytosol. 2C-methyl-D-erythritol 2,4 cyclodiphosphate dehydratase, encoded by WP_050694839.1.
- D-4'-Phosphopantothenate + CTP + L-Cysteine -> N-((R)-4-Phosphopantothenoyl)-L-cysteine + CDP + H+ + Phosphate in the cytosol. Phosphopantothenate-cysteine ligase (EC 6.3.2.5), encoded by WP_050694762.1.
Subsystem: Vitamins and Cofactor Biosynthesis

- NAD+ + D-Mannitol -> D-Fructose + H+ + NADH in the cytosol. Mannitol dehydrogenase (fructose) (EC 1.1.1.67), no gene assigned.
- NAD+ + D-Mannitol <-> H+ + D-Mannose + NADH in the cytosol. Mannitol dehydrogenase (EC 1.1.1.255), no gene assigned.
Subsystem: Mannitol Metabolism

- H+ + Nicotinate + 5-Phospho-alpha-D-ribose 1-diphosphate -> Nicotinate D-ribonucleotide + Diphosphate in the cytosol. NAPRTase (EC 2.4.2.11), encoded by WP_050694496.1.
Subsystem: Nicotinate and nicotinamide metabolism

- ATP + IDP -> ADP + ITP in the cytosol. Nucleoside diphosphate kinase  ATPIDP (EC 2.7.4.6), encoded by WP_050694635.1.
Subsystem: Purine metabolism

- ATP + H2O -> ADP + H+ + Phosphate in the cytosol. Nucleoside-triphosphatase (ATP) (EC 3.6.4.9), encoded by WP_050694776.1 or WP_050695068.1 or WP_050695696.1.
- ATP + H2O -> ADP + H+ + Phosphate in the cytosol. ATP maintenance requirement (EC 3.6.1.15, 3.6.1.3, 3.6.1.5), spontaneous (no gene).
Subsystem: Biomass and maintenance functions

- H+ + Pyruvate + Lipoamide -> CO2 + S-Acetyldihydrolipoamide in the cytosol. Pyruvate dehydrogenase (lipoamide) (EC 1.2.4.1), encoded by WP_050695037.1.
- CoA + S-Acetyldihydrolipoamide <-> Acetyl-CoA + Dihydrolipoamide in the cytosol. Pyruvate dehydrogenase (dihydrolipoamide) reversible (EC 2.3.1.12), no gene assigned.
Subsystem: Gluconeogenesis

- Glyceraldehyde 3-phosphate + L-Glutamine + Alpha-D-Ribose 5-phosphate -> L-Glutamate + H+ + 3 H2O + Phosphate + Pyridoxal 5'-phosphate in the cytosol. Pyridoxal-5-phosphate synthase, encoded by WP_050694683.1 and WP_050694684.1.
Subsystem: Amino Acid Metabolism

- D-4'-Phosphopantothenate + ATP + L-Cysteine -> N-((R)-4-Phosphopantothenoyl)-L-cysteine + AMP + H+ + Diphosphate in the cytosol. 4'-Phosphopantothenate:L-cysteine ligase (EC 6.3.2.5), encoded by WP_050694762.1.
Subsystem: CoA Biosynthesis

- ATP + Alpha-D-Ribose 5-phosphate <-> AMP + H+ + 5-Phospho-alpha-D-ribose 1-diphosphate in the cytosol. Phosphoribosylpyrophosphate synthetase (EC 2.7.6.1), encoded by WP_050695135.1.
Subsystem: Histidine metabolism

- H2O + Raffinose -> D-Fructose + Melibiose in the cytosol. Raffinose hydrolyzing enzyme (EC 3.2.1.26), encoded by WP_050695186.1.
Subsystem: Raffinose Metabolism

- H2O + Raffinose -> D-Fructose + Melibiose in the periplasm. Raffinose hydrolase (EC 3.2.1.26), encoded by WP_050695186.1.
Subsystem: Alternate Carbon source

- H+ [extracellular space] + Ribitol [extracellular space] -> H+ [cytosol] + Ribitol [cytosol]. Ribitol transport in via proton symporter, no gene assigned.
- NAD+ + Ribitol <-> H+ + NADH + D-Ribulose in the cytosol. Ribitol dehydrogenase (EC 1.1.1.56), no gene assigned.
Subsystem: Pentose and glucuronate interconversions

- NAD+ + D-Sorbitol -> D-Fructose + H+ + NADH in the cytosol. D sorbitol dehydrogenase  D fructose producing (EC 1.1.1.15), encoded by WP_050695538.1.
Subsystem: Fructose and mannose metabolism

- Phosphoenolpyruvate [cytosol] + D-Sorbitol [extracellular space] -> Pyruvate [cytosol] + D-Sorbitol 6-phosphate [cytosol]. D-sorbitol transport via PEP:Pyr PTS, no gene assigned.
Subsystem: PEP-dependent transporter

- H+ [extracellular space] + D-Sorbitol [extracellular space] -> H+ [cytosol] + D-Sorbitol [cytosol]. D sorbitol transport in via proton symport, no gene assigned.
Subsystem: Secondary transporters

- Isochorismate + Succinic semialdehyde -> 2-Succinyl-6-hydroxy-2,4-cyclohexadiene-1-carboxylate + Pyruvate in the cytosol. SHCHCS, encoded by WP_050695258.1.
Subsystem: Cofactor Metabolism

- D-Fructose 6-phosphate + UDPglucose -> H+ + Sucrose 6-phosphate + UDP in the cytosol. Sucrose phosphate synthase (EC 2.4.1.14), no gene assigned.
- H2O + Sucrose 6-phosphate -> Phosphate + Sucrose in the cytosol. Sucrose-phosphate phosphatase (EC 3.1.3.24), no gene assigned.
Subsystem: Glycogen and sucrose metabolism

- DTDP-L-rhamnose + NADP+ <-> DTDP-4-dehydro-6-deoxy-L-mannose + H+ + NADPH in the cytosol. DTDP-4-dehydrorhamnose reductase (EC 1.1.1.133), encoded by WP_050694462.1.
Subsystem: Lipopolysaccharide biosynthesis

- Hydrogen peroxide + Reduced thioredoxin -> 2 H2O + Oxidized thioredoxin in the cytosol. Hydrogen peroxide reductase (thioredoxin) (EC 1.11.1.16), encoded by WP_050694900.1 and WP_050695637.1.
Subsystem: Cofactor and Prosthetic Group Metabolism

- 2-Oxoglutarate + L-Tryptophan <-> L-Glutamate + Indolepyruvate in the cytosol. Tryptophan transaminase (EC 2.6.1.27), encoded by WP_050694487.1 or WP_050695513.1.
Subsystem: Tryptophan metabolism

- 2 H+ + H2O + Urea -> CO2 + 2 Ammonium in the cytosol. Urease (EC 3.5.1.5), no gene assigned.
Subsystem: UREA CYCLE